One subsystem of BR_RA_Cellulose (itsamit/BovineGut), a genome-scale metabolic model of an organism or community that the file does not name: 25 reactions and 15 genes.
The model file names no subsystems; reactions are grouped by the subsystem or pathway that their identifiers have in BiGG, VMH, KEGG or MetaCyc, so a group may be only a fragment of its pathway.

1. 2 amino 4 hydroxy 6 D erythro 1 2 3 trihydroxypropyl 7 8 dihydropteridine glycolaldehyde lyase, EC 4.1.2.25
   Dihydroneopterin <=> Glycolaldehyde + 6-hydroxymethyl dihydropterin  (c0br)
   Genes: fig|6666666.1104739.peg.863

2. ATP 2 amino 4 hydroxy 6 hydroxymethyl 7 8 dihydropteridine 6 pyrophosphotransferase, EC 2.7.6.3
   ATP + 6-hydroxymethyl dihydropterin <=> AMP + H+ + 2-Amino-4-hydroxy-6-hydroxymethyl-7-8-dihydropteridinediphosphate  (c0br)
   Genes: fig|6666666.1104739.peg.863

3. 2 amino 4 hydroxy 6 hydroxymethyl 7 8 dihydropteridine diphosphate 4 aminobenzoate 2 amino 4 hydroxydihydropteridine 6 methenyltransferase, EC 2.5.1.15
   ABEE + 2-Amino-4-hydroxy-6-hydroxymethyl-7-8-dihydropteridinediphosphate => PPi + H+ + Dihydropteroate  (c0br)
   Genes: fig|6666666.1104739.peg.864 or fig|6666666.1104739.peg.154

4. 2 amino 4 hydroxy 6 hydroxymethyl 7 8 dihydropteridine 4 aminobenzoate 2 amino 4 hydroxydihydropteridine 6 methenyltransferase, EC 2.5.1.15
   ABEE + 6-hydroxymethyl dihydropterin <=> H2O + Dihydropteroate  (c0br)
   Genes: fig|6666666.1104739.peg.864 or fig|6666666.1104739.peg.154

5. 7,8-dihydropteroate:L-glutamate ligase (ADP-forming), EC 6.3.2.12, 6.3.2.17
   ATP + L-Glutamate + Dihydropteroate => ADP + Phosphate + H+ + Dihydrofolate  (c0br)
   Genes: (fig|6666666.1104739.peg.562) and (fig|6666666.1104739.peg.562)

6. chorismate:L-glutamine aminotransferase, EC 2.6.1.85
   L-Glutamine + Chorismate <=> L-Glutamate + ADC  (c0br)
   Genes: fig|6666666.1104739.peg.1165

7. Tetrahydrofolate:L-glutamate gamma-ligase (ADP-forming), EC 6.3.2.17
   ATP + L-Glutamate + Tetrahydrofolate => THF-L-glutamate + ADP + Phosphate + H+  (c0br)
   Genes: (fig|6666666.1104739.peg.562) and (fig|6666666.1104739.peg.562)

8. 4-amino-4-deoxychorismate pyruvate-lyase, EC 4.1.3.38
   ADC => Pyruvate + H+ + ABEE  (c0br)
   Genes: fig|6666666.1104739.peg.1855

9. GTP 8 9 hydrolase, EC 3.5.4.16
   H2O + GTP => Formamidopyrimidine nucleoside triphosphate  (c0br)
   Genes: fig|6666666.1104739.peg.865

10. formamidopyrimidine nucleoside triphosphate amidohydrolase, EC 3.5.4.16
   Formamidopyrimidine nucleoside triphosphate + H2O <=> Formate + 2,5-Diaminopyrimidine nucleoside triphosphate + H+  (c0br)
   Genes: fig|6666666.1104739.peg.865

11. 2 5 Diaminopyrimidine nucleoside triphosphate mutase, EC 3.5.4.16
   2,5-Diaminopyrimidine nucleoside triphosphate <=> 2,5-Diamino-6-(5'-triphosphoryl-3',4'-trihydroxy-2'-oxopentyl)- amino-4-oxopyrimidine  (c0br)
   Genes: fig|6666666.1104739.peg.865

12. 2 Amino 4 hydroxy 6 erythro 1 2 3 trihydroxypropyl dihydropteridine triphosphate hydrolase, EC 3.5.4.16
   2,5-Diamino-6-(5'-triphosphoryl-3',4'-trihydroxy-2'-oxopentyl)- amino-4-oxopyrimidine => 7,8-Dihydroneopterin 3'-triphosphate + H2O  (c0br)
   Genes: fig|6666666.1104739.peg.865

13. GTP 8 9 hydrolase, EC 3.5.4.16
   H2O + GTP => Formamidopyrimidine nucleoside triphosphate  (c0ra)
   Genes: fig|6666666.1104744.peg.228

14. formamidopyrimidine nucleoside triphosphate amidohydrolase, EC 3.5.4.16
   Formamidopyrimidine nucleoside triphosphate + H2O <=> 2,5-Diaminopyrimidine nucleoside triphosphate + Formate + H+  (c0ra)
   Genes: fig|6666666.1104744.peg.228

15. 2 5 Diaminopyrimidine nucleoside triphosphate mutase, EC 3.5.4.16
   2,5-Diaminopyrimidine nucleoside triphosphate <=> 2,5-Diamino-6-(5'-triphosphoryl-3',4'-trihydroxy-2'-oxopentyl)- amino-4-oxopyrimidine  (c0ra)
   Genes: fig|6666666.1104744.peg.228

16. 2 Amino 4 hydroxy 6 erythro 1 2 3 trihydroxypropyl dihydropteridine triphosphate hydrolase, EC 3.5.4.16
   2,5-Diamino-6-(5'-triphosphoryl-3',4'-trihydroxy-2'-oxopentyl)- amino-4-oxopyrimidine => 7,8-Dihydroneopterin 3'-triphosphate + H2O  (c0ra)
   Genes: fig|6666666.1104744.peg.228

17. 2 Amino 4 hydroxy 6 erythro 1 2 3 trihydroxypropyl dihydropteridine triphosphate phosphohydrolase alkaline optimum, EC 3.1.3.1
   3 H2O + 7,8-Dihydroneopterin 3'-triphosphate => Dihydroneopterin + 3 Phosphate + 3 H+  (c0ra)
   Genes: fig|6666666.1104744.peg.968 or fig|6666666.1104744.peg.2082

18. 2-amino-4-hydroxy-6-(D-erythro-1,2,3-trihydroxypropyl)-7,8-dihydropteridine glycolaldehyde-lyase, EC 4.1.2.25
   Dihydroneopterin <=> 6-hydroxymethyl dihydropterin  (c0ra)

19. ATP 2 amino 4 hydroxy 6 hydroxymethyl 7 8 dihydropteridine 6 pyrophosphotransferase, EC 2.7.6.3
   6-hydroxymethyl dihydropterin + ATP <=> AMP + H+ + 2-Amino-4-hydroxy-6-hydroxymethyl-7-8-dihydropteridinediphosphate  (c0ra)
   Genes: fig|6666666.1104744.peg.2084

20. 2 amino 4 hydroxy 6 hydroxymethyl 7 8 dihydropteridine diphosphate 4 aminobenzoate 2 amino 4 hydroxydihydropteridine 6 methenyltransferase, EC 2.5.1.15
   ABEE + 2-Amino-4-hydroxy-6-hydroxymethyl-7-8-dihydropteridinediphosphate => PPi + H+ + Dihydropteroate  (c0ra)
   Genes: fig|6666666.1104744.peg.2083 or fig|6666666.1104744.peg.405

21. 2 amino 4 hydroxy 6 hydroxymethyl 7 8 dihydropteridine 4 aminobenzoate 2 amino 4 hydroxydihydropteridine 6 methenyltransferase, EC 2.5.1.15
   ABEE + 6-hydroxymethyl dihydropterin <=> H2O + Dihydropteroate  (c0ra)
   Genes: fig|6666666.1104744.peg.2083 or fig|6666666.1104744.peg.405

22. 7,8-dihydropteroate:L-glutamate ligase (ADP-forming), EC 6.3.2.12, 6.3.2.17
   ATP + L-Glutamate + Dihydropteroate => ADP + Phosphate + H+ + Dihydrofolate  (c0ra)
   Genes: (fig|6666666.1104744.peg.2605 or fig|6666666.1104744.peg.1463) and (fig|6666666.1104744.peg.2605 or fig|6666666.1104744.peg.1463)

23. chorismate:L-glutamine aminotransferase, EC 2.6.1.85
   L-Glutamine + Chorismate <=> ADC + L-Glutamate  (c0ra)

24. Tetrahydrofolate:L-glutamate gamma-ligase (ADP-forming), EC 6.3.2.17
   ATP + L-Glutamate + Tetrahydrofolate => THF-L-glutamate + ADP + Phosphate + H+  (c0ra)
   Genes: (fig|6666666.1104744.peg.2605 or fig|6666666.1104744.peg.1463) and (fig|6666666.1104744.peg.1463 or fig|6666666.1104744.peg.2605)

25. 4-amino-4-deoxychorismate pyruvate-lyase, EC 4.1.3.38
   ADC => Pyruvate + H+ + ABEE  (c0ra)

Genes: fig|6666666.1104739.peg.864, fig|6666666.1104739.peg.154, fig|6666666.1104739.peg.863, fig|6666666.1104739.peg.865, fig|6666666.1104739.peg.1855, fig|6666666.1104739.peg.1165, fig|6666666.1104739.peg.562, fig|6666666.1104744.peg.2083, fig|6666666.1104744.peg.405, fig|6666666.1104744.peg.228, fig|6666666.1104744.peg.2084, fig|6666666.1104744.peg.968, fig|6666666.1104744.peg.2082, fig|6666666.1104744.peg.2605, fig|6666666.1104744.peg.1463

Subsystem: Folate biosynthesis